AGORA2 Lactobacillus rhamnosus R0011: Fructose and mannose metabolism
Organism: Lactobacillus rhamnosus R0011
22 reactions and 55 genes.
Reactions are grouped by the subsystem they have in other AGORA2 strains.

reaction | equation | compartment | EC | gene rule | PMID
ETLPT: ATP:erythritol 4-phosphotransferase | ATP + Erythritol <=> ADP + D-Erythritol 4-phosphate | cytoplasm | - | R0011_RS04380 or WP_005714156.1 or WP_005684152.1 or R0011_RS08270 | -
FK: Fucokinase | ATP + L-fucose => ADP + L-Fucose 1-phosphate + H+ | cytoplasm | 2.7.1.52 | R0011_RS08280 or WP_005713537.1 or WP_005710626.1 or R0011_RS05170 or R0011_RS11265 | -
M1PD: mannitol-1-phosphate 5-dehydrogenase | D-Mannitol 1-phosphate + NAD+ <=> D-Fructose 6-phosphate + H+ + NADH | cytoplasm | 1.1.1.17 | R0011_RS07220 or WP_005714253.1 or WP_005714253.1 or R0011_RS07220 | -
ADP1P: ADP:D-fructose-6-phosphate 1-phosphotransferase | ADP + D-Fructose 6-phosphate <=> AMP + D-Fructose 1,6-bisphosphate + H+ | cytoplasm | - | WP_005685119.1 or R0011_RS05445 | -
ITPF6PT: ITP:D-fructose-6-phosphate 1-phosphotransferase | D-Fructose 6-phosphate + ITP(3-) <=> D-Fructose 1,6-bisphosphate + H+ + IDP(3-) | cytoplasm | - | R0011_RS11890 | -
F6PE4PL: D-Fructose-6-phosphate D-erythrose-4-phosphate-lyase | D-Fructose 6-phosphate + phosphate => Acetyl phosphate + D-Erythrose 4-phosphate + H2O | cytoplasm | 4.1.2.22 | R0011_RS06205 | -
MAN6PI: Mannose-6-Phosphate Isomerase | D-Mannose 6-phosphate <=> D-Fructose 6-phosphate | cytoplasm | 5.3.1.8 | R0011_RS05650 or manA | -
SBTPD: sorbitol-6-phosphate dehydrogenase | NAD+ + D-Sorbitol 6-phosphate <=> D-Fructose 6-phosphate + H+ + NADH | cytoplasm | 1.1.1.140 | R0011_RS05605 or EL173_RS02070 or WP_005687601.1 or WP_005714189.1 or WP_005714189.1 or WP_005687601.1 or EL173_RS02070 or R0011_RS05605 | -
r0191: UTP:D-Fructose-6-Phosphate 1-Phosphotransferase | D-Fructose 6-phosphate + UTP => D-Fructose 1,6-bisphosphate + H+ + UDP | cytoplasm | - | R0011_RS11890 | -
MANA4: Alpha-galactosidase (EC 3.2.1.22) | H2O + mannotriose (beta-1,4) <=> D-Galactose + Melibiose | cytoplasm | 3.2.1.22 | WP_005712243.1 or R0011_RS08050 or R0011_RS12605 or R0011_RS0113395 or R0011_RS0113405 or R0011_RS0113485 or WP_005712982.1 or R0011_RS01660 or R0011_RS0113390 or WP_005713709.1 | -
MNLOR: mannitol:NAD+ 1-oxidoreductase | D-Mannitol + NAD+ <=> H+ + D-Mannose + NADH | cytoplasm | - | WP_005710814.1 | -
PMANM: Phosphomannomutase | D-Mannose 1-phosphate <=> D-Mannose 6-phosphate | cytoplasm | 5.4.2.8 | R0011_RS13015 | -
RMI: L-rhamnose isomerase | L-Rhamnose <=> L-Rhamnulose | cytoplasm | 5.3.1.14 | WP_005712281.1 or R0011_RS08185 or WP_005712281.1 or R0011_RS08185 | -
RMK: rhamnulokinase | ATP + L-Rhamnulose => ADP + H+ + L-Rhamnulose 1-phosphate | cytoplasm | 2.7.1.5 | WP_005712280.1 or R0011_RS08175 | -
RMPA: Rhamnulose-1-phosphate aldolase | L-Rhamnulose 1-phosphate <=> Dihydroxyacetone phosphate + (S)-lactaldehyde | cytoplasm | 4.1.2.19 | R0011_RS08190 or R0011_RS02090 or WP_005712283.1 or WP_005712847.1 or R0011_RS06205 | -
FBA2: D-Fructose 1-Phosphate D-Glyceraldehyde-3-Phosphate-Lyase | D-Fructose 1-phosphate <=> Dihydroxyacetone phosphate + D-Glyceraldehyde | cytoplasm | 4.1.2.13 | R0011_RS05090 or R0011_RS05245 or R0011_RS06230 or R0011_RS05355 or R0011_RS04810 or R0011_RS05915 | -
SCALDOR: salicylaldehyde:NAD+ oxidoreductase | H2O + NAD+ + Salicylaldehyde <=> 2 H+ + NADH + Salicylic acid, o-Hydroxybenzoic acid | cytoplasm | - | WP_005710900.1 or R0011_RS06610 | -
SRBL1PR: L-sorbose 1-phosphate reductase | NADPH + L-Sorbose 1-phosphate <=> NADP+ + D-Sorbitol 6-phosphate | cytoplasm | 1.1.1.- | WP_005714416.1 or R0011_RS05280 | -
XYLI2: xylose isomerase | D-glucose <=> D-Fructose | cytoplasm | 5.3.1.5 | WP_005710680.1 or R0011_RS12250 or EL173_RS05980 | -
HEX7: Hexokinase (D-Fructose:ATP) | ATP + D-Fructose => ADP + D-Fructose 6-phosphate + H+ | cytoplasm | 2.7.1.1, 2.7.1.4 | - | -
KHK: Ketohexokinase | ATP + D-Fructose => ADP + D-Fructose 1-phosphate + H+ | cytoplasm | 2.7.1.3 | R0011_RS02155 | -
r0612: UTP:D-Tagatose 6-phosphate 1-phosphotransferase | D-Tagatose 6-phosphate + UTP <=> H+ + D-Tagatose 1,6-biphosphate + UDP | cytoplasm | - | R0011_RS11890 | -